Glutathione metabolism - Variovorax sp. EBFNA2
KEGG pathway vae00480
Organism: Variovorax sp. EBFNA2 (Prokaryotes > Bacteria > Betaproteobacteria > Variovorax)
Genes are placed on KEGG's reference pathway by orthology. The organism may not use every step.
Only part of this genome's gene assignments is listed here.
Class: Metabolism > Metabolism of other amino acids

Glutathione biosynthesis, glutamate => glutathione (module M00118, complete in this genome)
1) L-Glutamate => gamma-L-Glutamyl-L-cysteine. ATP + L-Glutamate + L-Cysteine <=> ADP + Orthophosphate + gamma-L-Glutamyl-L-cysteine (R00894, EC 6.3.2.2). Catalysed by glutamate---cysteine ligase: gshA (RZE79_02345), gshA (RZE79_21390); glutamate---cysteine ligase / carboxylate-amine ligase: RZE79_02700.
2) gamma-L-Glutamyl-L-cysteine => Glutathione. ATP + gamma-L-Glutamyl-L-cysteine + Glycine <=> ADP + Orthophosphate + Glutathione (R00497, EC 6.3.2.3). Catalysed by glutathione synthase: gshB (RZE79_02360).

Further reactions
5-Oxoproline => L-Glutamate. ATP + 5-Oxoproline + 2 H2O <=> ADP + Orthophosphate + L-Glutamate (R00251, EC 3.5.2.9). Catalysed by 5-oxoprolinase (ATP-hydrolysing) subunit B: pxpB (RZE79_25430).
NADPH + Glutathione disulfide => NADP+ + Glutathione. 2 Glutathione + NADP+ <=> Glutathione disulfide + NADPH + H+ (R00115, EC 1.8.1.7). Catalysed by glutathione reductase (NADPH): gorA (RZE79_28380).
Glutathione => Glutathione disulfide. Hydrogen peroxide + 2 Glutathione <=> Glutathione disulfide + 2 H2O (R00274, EC 1.11.1.9). Catalysed by glutathione peroxidase: RZE79_29785.
RX + Glutathione => R-S-Glutathione. RX + Glutathione <=> Halide + R-S-Glutathione (R03522, EC 2.5.1.18). Catalysed by glutathione S-transferase: gstA (RZE79_00240).
NADP+ => NADPH. Isocitrate + NADP+ <=> 2-Oxoglutarate + CO2 + NADPH + H+ (R00267, EC 1.1.1.42). Catalysed by isocitrate dehydrogenase: icd (RZE79_14515), RZE79_24210.
NADP+ => NADPH. 6-Phospho-D-gluconate + NADP+ <=> D-Ribulose 5-phosphate + CO2 + NADPH + H+ (R01528, EC 1.1.1.44). Catalysed by 6-phosphogluconate dehydrogenase: gnd (RZE79_10110).
NADP+ => NADPH. beta-D-Glucose 6-phosphate + NADP+ <=> D-Glucono-1,5-lactone 6-phosphate + NADPH + H+ (R02736, EC 1.1.1.363, 1.1.1.49). Catalysed by glucose-6-phosphate 1-dehydrogenase: zwf (RZE79_05040).

Modules complete in this genome
Glutathione biosynthesis, glutamate => glutathione (M00118)
